Cardiolipin Biosynthesis CL(18:2(9Z,12Z)/20:1(11Z)/20:4(8Z,11Z,14Z,17Z)/22:0) (SMP0099810, PW100833)

Organism: Drosophila melanogaster
Category: Metabolite Pathway / Metabolic

Summary
Cardiolipin (CL) is an important component of the inner mitochondrial membrane where it constitutes about 20% of the total lipid composition. It is essential for the optimal function of numerous enzymes that are involved in mitochondrial energy metabolism (Wikipedia). Cardiolipin biosynthesis occurs mainly in the mitochondria, but there also exists an alternative synthesis route for CDP-diacylglycerol that takes place in the endoplasmic reticulum. This second route may supplement this pathway. All membrane-localized enzymes are coloured dark green in the image. First, dihydroxyacetone phosphate (or glycerone phosphate) from glycolysis is used by the cytosolic enzyme glycerol-3-phosphate dehydrogenase [NAD(+)] to synthesize sn-glycerol 3-phosphate. Second, the mitochondrial outer membrane enzyme glycerol-3-phosphate acyltransferase esterifies an acyl-group to the sn-1 position of sn-glycerol 3-phosphate to form 1-acyl-sn-glycerol 3-phosphate (lysophosphatidic acid or LPA). Third, the enzyme 1-acyl-sn-glycerol-3-phosphate acyltransferase converts LPA into phosphatidic acid (PA or 1,2-diacyl-sn-glycerol 3-phosphate) by esterifying an acyl-group to the sn-2 position of the glycerol backbone. PA is then transferred to the inner mitochondrial membrane to continue cardiolipin synthesis. Fourth, magnesium-dependent phosphatidate cytidylyltransferase catalyzes the conversion of PA into CDP-diacylglycerol. Fifth, CDP-diacylglycerol--glycerol-3-phosphate 3-phosphatidyltransferase synthesizes phosphatidylglycerophosphate (PGP). Sixth, phosphatidylglycerophosphatase and protein-tyrosine phosphatase dephosphorylates PGP to form phosphatidylglycerol (PG). Last, cardiolipin synthase catalyzes the synthesis of cardiolipin by transferring a phosphatidyl group from a second CDP-diacylglycerol to PG. It requires a divalent metal cation cofactor.

Reactions and transport
1. NADH + Dihydroxyacetone phosphate + Hydrogen Ion => NAD + Glycerol 3-phosphate; catalysed by Glycerol-3-phosphate dehydrogenase [NAD(+)], cytoplasmic (Gpdh)
2. Linoleoyl-CoA + Glycerol 3-phosphate => Coenzyme A + LPA(18:2(9Z,12Z)/0:0); catalysed by BcDNA.GH07066 (mino)
3. Gondoyl-CoA + LPA(18:2(9Z,12Z)/0:0) => Coenzyme A + PA(18:2(9Z,12Z)/20:1(11Z)); catalysed by 1-acyl-sn-glycerol-3-phosphate acyltransferase (Agpat1)
4. Transport: PA(18:2(9Z,12Z)/20:1(11Z)) [Mitochondrial Outer Membrane] => PA(18:2(9Z,12Z)/20:1(11Z)) [Mitochondrial Inner Membrane]
5. Cytidine triphosphate + PA(18:2(9Z,12Z)/20:1(11Z)) => CDP-DG(18:2(9Z,12Z)/20:1(11Z)) + Pyrophosphate; catalysed by Phosphatidate cytidylyltransferase (CdsA-RA); EC 2.7.7.41
6. CDP-DG(18:2(9Z,12Z)/20:1(11Z)) + Glycerol 3-phosphate => Cytidine monophosphate + PGP(18:2(9Z,12Z)/20:1(11Z)); catalysed by CDP-diacylglycerol--glycerol-3-phosphate 3-phosphatidyltransferase (PL D); EC 2.7.8.5
7. PGP(18:2(9Z,12Z)/20:1(11Z)) + Water => PG(18:2(9Z,12Z)/20:1(11Z)) + Phosphate; catalysed by Phosphatidylglycerophosphatase and protein-tyrosine phosphatase 1 (PTPMT1)
8. CDP-DG(20:4(8Z,11Z,14Z,17Z)/22:0) + PG(18:2(9Z,12Z)/20:1(11Z)) => Cytidine monophosphate + CL(18:2(9Z,12Z)/20:1(11Z)/20:4(8Z,11Z,14Z,17Z)/22:0); catalysed by Probable cardiolipin synthase (CMP-forming) (CLS)

Linked pathways
Glycolysis via Dihydroxyacetone phosphate

Proteins
Phosphatidate cytidylyltransferase (CdsA-RA, B6IDT4); BcDNA.GH07066 (mino, Q9Y137); 1-acyl-sn-glycerol-3-phosphate acyltransferase (Agpat1, Q9VYJ4); Glycerol-3-phosphate dehydrogenase [NAD(+)], cytoplasmic (Gpdh, Q9VML0); CDP-diacylglycerol--glycerol-3-phosphate 3-phosphatidyltransferase (PL D, Q9VE36); Phosphatidylglycerophosphatase and protein-tyrosine phosphatase 1 (PTPMT1, Q9VCI6); Probable cardiolipin synthase (CMP-forming) (CLS, Q9VBN4)

Metabolites
CDP-DG(18:2(9Z,12Z)/20:1(11Z)); CDP-DG(20:4(8Z,11Z,14Z,17Z)/22:0); CL(18:2(9Z,12Z)/20:1(11Z)/20:4(8Z,11Z,14Z,17Z)/22:0); Coenzyme A; Cytidine monophosphate; Cytidine triphosphate; Dihydroxyacetone phosphate; Glycerol 3-phosphate; Gondoyl-CoA; Hydrogen Ion; LPA(18:2(9Z,12Z)/0:0); Linoleoyl-CoA; NAD; NADH; PA(18:2(9Z,12Z)/20:1(11Z)); PG(18:2(9Z,12Z)/20:1(11Z)); PGP(18:2(9Z,12Z)/20:1(11Z)); Phosphate; Pyrophosphate; Water

References
PMID 21676256, PMID 22409430, PMID 21985965, PMID 10731132, PMID 12537568, PMID 12537572